Organism: Homo sapiens
Category: Metabolite Pathway / Metabolic

Description:
A triglyceride (TG, triacylglycerol, TAG, or triacylglyceride) is an ester derived from glycerol and three fatty acids. Triglycerides are the main constituents of body fat in humans and other animals, as well as vegetable fat. They are also present in the blood to enable the bidirectional transference of adipose fat and blood glucose from the liver, and are a major component of human skin oils. (Wikipedia) De novo biosynthesis of triglycerides is also known as the phosphatidic acid pathway, and it is mainly associated with the liver and adipose tissue. All membrane-localized enzymes are coloured dark green in the image. First, dihydroxyacetone phosphate (or glycerone phosphate) from glycolysis is used by the cytosolic enzyme glycerol-3-phosphate dehydrogenase [NAD(+)] to synthesize sn-glycerol 3-phosphate. Second, the mitochondrial outer membrane enzyme glycerol-3-phosphate acyltransferase esterifies an acyl-group to the sn-1 position of sn-glycerol 3-phosphate to form 1-acyl-sn-glycerol 3-phosphate (lysophosphatidic acid or LPA). The next three steps are localized to the endoplasmic reticulum membrane. The enzyme 1-acyl-sn-glycerol-3-phosphate acyltransferase converts LPA into phosphatidic acid (1,2-diacyl-sn-glycerol 3-phosphate) by esterifying an acyl-group to the sn-2 position of the glycerol backbone. Next, magnesium-dependent phosphatidate phosphatase catalyzes the conversion of phosphatidic acid into diacylglycerol. Last, the enzyme diacylglycerol O-acyltransferase synthesizes triacylglycerol from diacylglycerol and a fatty acyl-CoA.

Reactions and transport:
1. NADH + Dihydroxyacetone phosphate + Hydrogen Ion => NAD + Glycerol 3-phosphate; enzyme: Glycerol-3-phosphate dehydrogenase [NAD(+)], cytoplasmic (GPD1)
2. Tetradecanoyl-CoA + Glycerol 3-phosphate => Coenzyme A + LPA(14:0/0:0); enzyme: Glycerol-3-phosphate acyltransferase 1, mitochondrial (GPAM)
3. Docosahexaenoyl-CoA + LPA(14:0/0:0) => Coenzyme A + PA(14:0/22:6(4Z,7Z,10Z,13Z,16Z,19Z)); enzyme: 1-acyl-sn-glycerol-3-phosphate acyltransferase alpha (AGPAT1)
4. Water + PA(14:0/22:6(4Z,7Z,10Z,13Z,16Z,19Z)) => DG(14:0/22:6(4Z,7Z,10Z,13Z,16Z,19Z)/0:0) + Phosphate; enzyme: Phosphatidate phosphatase LPIN1 (LPIN1)
5. Docosanoyl-CoA + DG(14:0/22:6(4Z,7Z,10Z,13Z,16Z,19Z)/0:0) => Coenzyme A + TG(14:0/22:6(4Z,7Z,10Z,13Z,16Z,19Z)/22:0); enzyme: Diacylglycerol O-acyltransferase 1 (DGAT1)

Linked pathways:
Glycolysis via Dihydroxyacetone phosphate

Proteins:
Glycerol-3-phosphate acyltransferase 1, mitochondrial (GPAM, Q9HCL2); Glycerol-3-phosphate dehydrogenase [NAD(+)], cytoplasmic (GPD1, P21695); 1-acyl-sn-glycerol-3-phosphate acyltransferase alpha (AGPAT1, Q99943); Diacylglycerol O-acyltransferase 1 (DGAT1, O75907); Phosphatidate phosphatase LPIN1 (LPIN1, Q14693)

Metabolites:
Coenzyme A; DG(14:0/22:6(4Z,7Z,10Z,13Z,16Z,19Z)/0:0); Dihydroxyacetone phosphate; Docosahexaenoyl-CoA; Docosanoyl-CoA; Glycerol 3-phosphate; Hydrogen Ion; LPA(14:0/0:0); NAD; NADH; PA(14:0/22:6(4Z,7Z,10Z,13Z,16Z,19Z)); Phosphate; TG(14:0/22:6(4Z,7Z,10Z,13Z,16Z,19Z)/22:0); Tetradecanoyl-CoA; Water

References:
PMID 18238778, PMID 21873652, PMID 16214399, PMID 8944226, PMID 24549054, PMID 7772607, PMID 14702039, PMID 17974005

Pathway: De Novo Triacylglycerol Biosynthesis TG(14:0/22:6(4Z,7Z,10Z,13Z,16Z,19Z)/22:0) (SMP0016901, PW017776)